One subsystem of ModelinRefCondition_dudp (SystemsBioinformatics/cbmpy), a genome-scale metabolic model of an organism or community that the file does not name: 5 reactions.
The model file names no subsystems; reactions are grouped by the subsystem or pathway that their identifiers have in BiGG, VMH, KEGG or MetaCyc, so a group may be only a fragment of its pathway.

- Nicotinamide adenine dinucleotide + Reduced glutathione + D-Lactaldehyde ⇌ H+ + Nicotinamide adenine dinucleotide - reduced + (R)-S-Lactoylglutathione in the cytosol. D-Lactaldehyde_NAD+ oxidoreductase (glutathione-formylating), no gene assigned.
- Nicotinamide adenine dinucleotide + D-Lactate ⇌ H+ + Nicotinamide adenine dinucleotide - reduced + Pyruvate in the cytosol. D-lactate dehydrogenase (EC 1.1.1.28), no gene assigned.
- ATP + Acetate ⇌ ADP + Acetyl phosphate in the cytosol. acetate kinase (EC 2.7.2.1, 2.7.2.15), no gene assigned.
- Acetyl-CoA + Phosphate ⇌ Coenzyme A + Acetyl phosphate in the cytosol. phosphotransacetylase (EC 2.3.1.8), no gene assigned.
- ATP + Coenzyme A + Acetate → Diphosphate + Acetyl-CoA + AMP in the cytosol. acetyl-CoA synthetase (EC 6.2.1.1), no gene assigned.

Subsystem: Pyruvate metabolism